Diacylglycerol O-acyltransferase 1 (gene DGAT1, UniProt O75907, HMDBP00243, locus 8q24.3); also called ACAT-related gene product 1, Diglyceride acyltransferase, Acyl-CoA retinol O-fatty-acyltransferase, ARAT, Retinol O-fatty-acyltransferase (part 50 of 114)

Organism: Homo sapiens

Pathways
De Novo Triacylglycerol Biosynthesis TG(21:0/i-12:0/a-15:0) (SMP35676); De Novo Triacylglycerol Biosynthesis TG(21:0/i-12:0/a-17:0) (SMP35677); De Novo Triacylglycerol Biosynthesis TG(21:0/i-12:0/a-21:0) (SMP35678); De Novo Triacylglycerol Biosynthesis TG(21:0/i-12:0/a-25:0) (SMP35679); De Novo Triacylglycerol Biosynthesis TG(21:0/i-12:0/i-12:0) (SMP35680); De Novo Triacylglycerol Biosynthesis TG(21:0/i-12:0/i-13:0) (SMP35681); De Novo Triacylglycerol Biosynthesis TG(21:0/i-12:0/i-14:0) (SMP35682); De Novo Triacylglycerol Biosynthesis TG(21:0/i-12:0/i-15:0) (SMP35683); De Novo Triacylglycerol Biosynthesis TG(21:0/i-12:0/i-16:0) (SMP35684); De Novo Triacylglycerol Biosynthesis TG(21:0/i-12:0/i-17:0) (SMP35685); De Novo Triacylglycerol Biosynthesis TG(21:0/i-12:0/i-18:0) (SMP35686); De Novo Triacylglycerol Biosynthesis TG(21:0/i-12:0/i-19:0) (SMP35687); De Novo Triacylglycerol Biosynthesis TG(21:0/i-12:0/i-20:0) (SMP35688); De Novo Triacylglycerol Biosynthesis TG(21:0/i-12:0/i-21:0) (SMP35689); De Novo Triacylglycerol Biosynthesis TG(21:0/i-12:0/i-22:0) (SMP35690); De Novo Triacylglycerol Biosynthesis TG(21:0/i-12:0/i-24:0) (SMP35691); De Novo Triacylglycerol Biosynthesis TG(21:0/i-13:0/10:0) (SMP35692); De Novo Triacylglycerol Biosynthesis TG(21:0/i-13:0/12:0) (SMP35693); De Novo Triacylglycerol Biosynthesis TG(21:0/i-13:0/13:0) (SMP35694); De Novo Triacylglycerol Biosynthesis TG(21:0/i-13:0/14:0) (SMP35695); De Novo Triacylglycerol Biosynthesis TG(21:0/i-13:0/15:0) (SMP35696); De Novo Triacylglycerol Biosynthesis TG(21:0/i-13:0/16:0) (SMP35697); De Novo Triacylglycerol Biosynthesis TG(21:0/i-13:0/17:0) (SMP35698); De Novo Triacylglycerol Biosynthesis TG(21:0/i-13:0/18:0) (SMP35699); De Novo Triacylglycerol Biosynthesis TG(21:0/i-13:0/19:0) (SMP35700); De Novo Triacylglycerol Biosynthesis TG(21:0/i-13:0/20:0) (SMP35701); De Novo Triacylglycerol Biosynthesis TG(21:0/i-13:0/22:0) (SMP35702); De Novo Triacylglycerol Biosynthesis TG(21:0/i-13:0/8:0) (SMP35703); De Novo Triacylglycerol Biosynthesis TG(21:0/i-13:0/a-13:0) (SMP35704); De Novo Triacylglycerol Biosynthesis TG(21:0/i-13:0/a-15:0) (SMP35705); De Novo Triacylglycerol Biosynthesis TG(21:0/i-13:0/a-17:0) (SMP35706); De Novo Triacylglycerol Biosynthesis TG(21:0/i-13:0/a-21:0) (SMP35707); De Novo Triacylglycerol Biosynthesis TG(21:0/i-13:0/a-25:0) (SMP35708); De Novo Triacylglycerol Biosynthesis TG(21:0/i-13:0/i-12:0) (SMP35709); De Novo Triacylglycerol Biosynthesis TG(21:0/i-13:0/i-13:0) (SMP35710); De Novo Triacylglycerol Biosynthesis TG(21:0/i-13:0/i-14:0) (SMP35711); De Novo Triacylglycerol Biosynthesis TG(21:0/i-13:0/i-15:0) (SMP35712); De Novo Triacylglycerol Biosynthesis TG(21:0/i-13:0/i-16:0) (SMP35713); De Novo Triacylglycerol Biosynthesis TG(21:0/i-13:0/i-17:0) (SMP35714); De Novo Triacylglycerol Biosynthesis TG(21:0/i-13:0/i-18:0) (SMP35715); De Novo Triacylglycerol Biosynthesis TG(21:0/i-13:0/i-19:0) (SMP35716); De Novo Triacylglycerol Biosynthesis TG(21:0/i-13:0/i-20:0) (SMP35717); De Novo Triacylglycerol Biosynthesis TG(21:0/i-13:0/i-21:0) (SMP35718); De Novo Triacylglycerol Biosynthesis TG(21:0/i-13:0/i-22:0) (SMP35719); De Novo Triacylglycerol Biosynthesis TG(21:0/i-13:0/i-24:0) (SMP35720); De Novo Triacylglycerol Biosynthesis TG(21:0/i-14:0/10:0) (SMP35721); De Novo Triacylglycerol Biosynthesis TG(21:0/i-14:0/12:0) (SMP35722); De Novo Triacylglycerol Biosynthesis TG(21:0/i-14:0/13:0) (SMP35723); De Novo Triacylglycerol Biosynthesis TG(21:0/i-14:0/14:0) (SMP35724); De Novo Triacylglycerol Biosynthesis TG(21:0/i-14:0/15:0) (SMP35725); De Novo Triacylglycerol Biosynthesis TG(21:0/i-14:0/16:0) (SMP35726); De Novo Triacylglycerol Biosynthesis TG(21:0/i-14:0/17:0) (SMP35727); De Novo Triacylglycerol Biosynthesis TG(21:0/i-14:0/18:0) (SMP35728); De Novo Triacylglycerol Biosynthesis TG(21:0/i-14:0/19:0) (SMP35729); De Novo Triacylglycerol Biosynthesis TG(21:0/i-14:0/20:0) (SMP35730); De Novo Triacylglycerol Biosynthesis TG(21:0/i-14:0/22:0) (SMP35731); De Novo Triacylglycerol Biosynthesis TG(21:0/i-14:0/8:0) (SMP35732); De Novo Triacylglycerol Biosynthesis TG(21:0/i-14:0/a-13:0) (SMP35733); De Novo Triacylglycerol Biosynthesis TG(21:0/i-14:0/a-15:0) (SMP35734); De Novo Triacylglycerol Biosynthesis TG(21:0/i-14:0/a-17:0) (SMP35735); De Novo Triacylglycerol Biosynthesis TG(21:0/i-14:0/a-21:0) (SMP35736); De Novo Triacylglycerol Biosynthesis TG(21:0/i-14:0/a-25:0) (SMP35737); De Novo Triacylglycerol Biosynthesis TG(21:0/i-14:0/i-12:0) (SMP35738); De Novo Triacylglycerol Biosynthesis TG(21:0/i-14:0/i-13:0) (SMP35739); De Novo Triacylglycerol Biosynthesis TG(21:0/i-14:0/i-14:0) (SMP35740); De Novo Triacylglycerol Biosynthesis TG(21:0/i-14:0/i-15:0) (SMP35741); De Novo Triacylglycerol Biosynthesis TG(21:0/i-14:0/i-16:0) (SMP35742); De Novo Triacylglycerol Biosynthesis TG(21:0/i-14:0/i-17:0) (SMP35743); De Novo Triacylglycerol Biosynthesis TG(21:0/i-14:0/i-18:0) (SMP35744); De Novo Triacylglycerol Biosynthesis TG(21:0/i-14:0/i-19:0) (SMP35745); De Novo Triacylglycerol Biosynthesis TG(21:0/i-14:0/i-20:0) (SMP35746); De Novo Triacylglycerol Biosynthesis TG(21:0/i-14:0/i-21:0) (SMP35747); De Novo Triacylglycerol Biosynthesis TG(21:0/i-14:0/i-22:0) (SMP35748); De Novo Triacylglycerol Biosynthesis TG(21:0/i-14:0/i-24:0) (SMP35749); De Novo Triacylglycerol Biosynthesis TG(21:0/i-15:0/10:0) (SMP35750); De Novo Triacylglycerol Biosynthesis TG(21:0/i-15:0/12:0) (SMP35751); De Novo Triacylglycerol Biosynthesis TG(21:0/i-15:0/13:0) (SMP35752); De Novo Triacylglycerol Biosynthesis TG(21:0/i-15:0/14:0) (SMP35753); De Novo Triacylglycerol Biosynthesis TG(21:0/i-15:0/15:0) (SMP35754); De Novo Triacylglycerol Biosynthesis TG(21:0/i-15:0/16:0) (SMP35755); De Novo Triacylglycerol Biosynthesis TG(21:0/i-15:0/17:0) (SMP35756); De Novo Triacylglycerol Biosynthesis TG(21:0/i-15:0/18:0) (SMP35757); De Novo Triacylglycerol Biosynthesis TG(21:0/i-15:0/19:0) (SMP35758); De Novo Triacylglycerol Biosynthesis TG(21:0/i-15:0/20:0) (SMP35759); De Novo Triacylglycerol Biosynthesis TG(21:0/i-15:0/22:0) (SMP35760); De Novo Triacylglycerol Biosynthesis TG(21:0/i-15:0/8:0) (SMP35761); De Novo Triacylglycerol Biosynthesis TG(21:0/i-15:0/a-13:0) (SMP35762); De Novo Triacylglycerol Biosynthesis TG(21:0/i-15:0/a-15:0) (SMP35763); De Novo Triacylglycerol Biosynthesis TG(21:0/i-15:0/a-17:0) (SMP35764); De Novo Triacylglycerol Biosynthesis TG(21:0/i-15:0/a-21:0) (SMP35765); De Novo Triacylglycerol Biosynthesis TG(21:0/i-15:0/a-25:0) (SMP35766); De Novo Triacylglycerol Biosynthesis TG(21:0/i-15:0/i-12:0) (SMP35767); De Novo Triacylglycerol Biosynthesis TG(21:0/i-15:0/i-13:0) (SMP35768); De Novo Triacylglycerol Biosynthesis TG(21:0/i-15:0/i-14:0) (SMP35769); De Novo Triacylglycerol Biosynthesis TG(21:0/i-15:0/i-15:0) (SMP35770); De Novo Triacylglycerol Biosynthesis TG(21:0/i-15:0/i-16:0) (SMP35771); De Novo Triacylglycerol Biosynthesis TG(21:0/i-15:0/i-17:0) (SMP35772); De Novo Triacylglycerol Biosynthesis TG(21:0/i-15:0/i-18:0) (SMP35773); De Novo Triacylglycerol Biosynthesis TG(21:0/i-15:0/i-19:0) (SMP35774); De Novo Triacylglycerol Biosynthesis TG(21:0/i-15:0/i-20:0) (SMP35775); De Novo Triacylglycerol Biosynthesis TG(21:0/i-15:0/i-21:0) (SMP35776); De Novo Triacylglycerol Biosynthesis TG(21:0/i-15:0/i-22:0) (SMP35777); De Novo Triacylglycerol Biosynthesis TG(21:0/i-15:0/i-24:0) (SMP35778); De Novo Triacylglycerol Biosynthesis TG(21:0/i-16:0/10:0) (SMP35779); De Novo Triacylglycerol Biosynthesis TG(21:0/i-16:0/12:0) (SMP35780); De Novo Triacylglycerol Biosynthesis TG(21:0/i-16:0/13:0) (SMP35781); De Novo Triacylglycerol Biosynthesis TG(21:0/i-16:0/14:0) (SMP35782); De Novo Triacylglycerol Biosynthesis TG(21:0/i-16:0/15:0) (SMP35783); De Novo Triacylglycerol Biosynthesis TG(21:0/i-16:0/16:0) (SMP35784); De Novo Triacylglycerol Biosynthesis TG(21:0/i-16:0/17:0) (SMP35785); De Novo Triacylglycerol Biosynthesis TG(21:0/i-16:0/18:0) (SMP35786); De Novo Triacylglycerol Biosynthesis TG(21:0/i-16:0/19:0) (SMP35787); De Novo Triacylglycerol Biosynthesis TG(21:0/i-16:0/20:0) (SMP35788); De Novo Triacylglycerol Biosynthesis TG(21:0/i-16:0/22:0) (SMP35789); De Novo Triacylglycerol Biosynthesis TG(21:0/i-16:0/8:0) (SMP35790); De Novo Triacylglycerol Biosynthesis TG(21:0/i-16:0/a-13:0) (SMP35791); De Novo Triacylglycerol Biosynthesis TG(21:0/i-16:0/a-15:0) (SMP35792); De Novo Triacylglycerol Biosynthesis TG(21:0/i-16:0/a-17:0) (SMP35793); De Novo Triacylglycerol Biosynthesis TG(21:0/i-16:0/a-21:0) (SMP35794); De Novo Triacylglycerol Biosynthesis TG(21:0/i-16:0/a-25:0) (SMP35795); De Novo Triacylglycerol Biosynthesis TG(21:0/i-16:0/i-12:0) (SMP35796); De Novo Triacylglycerol Biosynthesis TG(21:0/i-16:0/i-13:0) (SMP35797); De Novo Triacylglycerol Biosynthesis TG(21:0/i-16:0/i-14:0) (SMP35798); De Novo Triacylglycerol Biosynthesis TG(21:0/i-16:0/i-15:0) (SMP35799); De Novo Triacylglycerol Biosynthesis TG(21:0/i-16:0/i-16:0) (SMP35800); De Novo Triacylglycerol Biosynthesis TG(21:0/i-16:0/i-17:0) (SMP35801); De Novo Triacylglycerol Biosynthesis TG(21:0/i-16:0/i-18:0) (SMP35802); De Novo Triacylglycerol Biosynthesis TG(21:0/i-16:0/i-19:0) (SMP35803); De Novo Triacylglycerol Biosynthesis TG(21:0/i-16:0/i-20:0) (SMP35804); De Novo Triacylglycerol Biosynthesis TG(21:0/i-16:0/i-21:0) (SMP35805); De Novo Triacylglycerol Biosynthesis TG(21:0/i-16:0/i-22:0) (SMP35806); De Novo Triacylglycerol Biosynthesis TG(21:0/i-16:0/i-24:0) (SMP35807); De Novo Triacylglycerol Biosynthesis TG(21:0/i-17:0/10:0) (SMP35808); De Novo Triacylglycerol Biosynthesis TG(21:0/i-17:0/12:0) (SMP35809); De Novo Triacylglycerol Biosynthesis TG(21:0/i-17:0/13:0) (SMP35810); De Novo Triacylglycerol Biosynthesis TG(21:0/i-17:0/14:0) (SMP35811); De Novo Triacylglycerol Biosynthesis TG(21:0/i-17:0/15:0) (SMP35812); De Novo Triacylglycerol Biosynthesis TG(21:0/i-17:0/16:0) (SMP35813); De Novo Triacylglycerol Biosynthesis TG(21:0/i-17:0/17:0) (SMP35814); De Novo Triacylglycerol Biosynthesis TG(21:0/i-17:0/18:0) (SMP35815); De Novo Triacylglycerol Biosynthesis TG(21:0/i-17:0/19:0) (SMP35816); De Novo Triacylglycerol Biosynthesis TG(21:0/i-17:0/20:0) (SMP35817); De Novo Triacylglycerol Biosynthesis TG(21:0/i-17:0/22:0) (SMP35818); De Novo Triacylglycerol Biosynthesis TG(21:0/i-17:0/8:0) (SMP35819); De Novo Triacylglycerol Biosynthesis TG(21:0/i-17:0/a-13:0) (SMP35820); De Novo Triacylglycerol Biosynthesis TG(21:0/i-17:0/a-15:0) (SMP35821); De Novo Triacylglycerol Biosynthesis TG(21:0/i-17:0/a-17:0) (SMP35822); De Novo Triacylglycerol Biosynthesis TG(21:0/i-17:0/a-21:0) (SMP35823); De Novo Triacylglycerol Biosynthesis TG(21:0/i-17:0/a-25:0) (SMP35824); De Novo Triacylglycerol Biosynthesis TG(21:0/i-17:0/i-12:0) (SMP35825); De Novo Triacylglycerol Biosynthesis TG(21:0/i-17:0/i-13:0) (SMP35826); De Novo Triacylglycerol Biosynthesis TG(21:0/i-17:0/i-14:0) (SMP35827); De Novo Triacylglycerol Biosynthesis TG(21:0/i-17:0/i-15:0) (SMP35828); De Novo Triacylglycerol Biosynthesis TG(21:0/i-17:0/i-16:0) (SMP35829); De Novo Triacylglycerol Biosynthesis TG(21:0/i-17:0/i-17:0) (SMP35830); De Novo Triacylglycerol Biosynthesis TG(21:0/i-17:0/i-18:0) (SMP35831); De Novo Triacylglycerol Biosynthesis TG(21:0/i-17:0/i-19:0) (SMP35832); De Novo Triacylglycerol Biosynthesis TG(21:0/i-17:0/i-20:0) (SMP35833); De Novo Triacylglycerol Biosynthesis TG(21:0/i-17:0/i-21:0) (SMP35834); De Novo Triacylglycerol Biosynthesis TG(21:0/i-17:0/i-22:0) (SMP35835); De Novo Triacylglycerol Biosynthesis TG(21:0/i-17:0/i-24:0) (SMP35836); De Novo Triacylglycerol Biosynthesis TG(21:0/i-18:0/10:0) (SMP35837); De Novo Triacylglycerol Biosynthesis TG(21:0/i-18:0/12:0) (SMP35838); De Novo Triacylglycerol Biosynthesis TG(21:0/i-18:0/13:0) (SMP35839); De Novo Triacylglycerol Biosynthesis TG(21:0/i-18:0/14:0) (SMP35840); De Novo Triacylglycerol Biosynthesis TG(21:0/i-18:0/15:0) (SMP35841); De Novo Triacylglycerol Biosynthesis TG(21:0/i-18:0/16:0) (SMP35842); De Novo Triacylglycerol Biosynthesis TG(21:0/i-18:0/17:0) (SMP35843); De Novo Triacylglycerol Biosynthesis TG(21:0/i-18:0/18:0) (SMP35844); De Novo Triacylglycerol Biosynthesis TG(21:0/i-18:0/19:0) (SMP35845); De Novo Triacylglycerol Biosynthesis TG(21:0/i-18:0/20:0) (SMP35846); De Novo Triacylglycerol Biosynthesis TG(21:0/i-18:0/22:0) (SMP35847); De Novo Triacylglycerol Biosynthesis TG(21:0/i-18:0/8:0) (SMP35848); De Novo Triacylglycerol Biosynthesis TG(21:0/i-18:0/a-13:0) (SMP35849); De Novo Triacylglycerol Biosynthesis TG(21:0/i-18:0/a-15:0) (SMP35850); De Novo Triacylglycerol Biosynthesis TG(21:0/i-18:0/a-17:0) (SMP35851); De Novo Triacylglycerol Biosynthesis TG(21:0/i-18:0/a-21:0) (SMP35852); De Novo Triacylglycerol Biosynthesis TG(21:0/i-18:0/a-25:0) (SMP35853); De Novo Triacylglycerol Biosynthesis TG(21:0/i-18:0/i-12:0) (SMP35854); De Novo Triacylglycerol Biosynthesis TG(21:0/i-18:0/i-13:0) (SMP35855); De Novo Triacylglycerol Biosynthesis TG(21:0/i-18:0/i-14:0) (SMP35856); De Novo Triacylglycerol Biosynthesis TG(21:0/i-18:0/i-15:0) (SMP35857); De Novo Triacylglycerol Biosynthesis TG(21:0/i-18:0/i-16:0) (SMP35858); De Novo Triacylglycerol Biosynthesis TG(21:0/i-18:0/i-17:0) (SMP35859); De Novo Triacylglycerol Biosynthesis TG(21:0/i-18:0/i-18:0) (SMP35860); De Novo Triacylglycerol Biosynthesis TG(21:0/i-18:0/i-19:0) (SMP35861); De Novo Triacylglycerol Biosynthesis TG(21:0/i-18:0/i-20:0) (SMP35862); De Novo Triacylglycerol Biosynthesis TG(21:0/i-18:0/i-21:0) (SMP35863); De Novo Triacylglycerol Biosynthesis TG(21:0/i-18:0/i-22:0) (SMP35864); De Novo Triacylglycerol Biosynthesis TG(21:0/i-18:0/i-24:0) (SMP35865); De Novo Triacylglycerol Biosynthesis TG(21:0/i-19:0/10:0) (SMP35866); De Novo Triacylglycerol Biosynthesis TG(21:0/i-19:0/12:0) (SMP35867); De Novo Triacylglycerol Biosynthesis TG(21:0/i-19:0/13:0) (SMP35868); De Novo Triacylglycerol Biosynthesis TG(21:0/i-19:0/14:0) (SMP35869); De Novo Triacylglycerol Biosynthesis TG(21:0/i-19:0/15:0) (SMP35870); De Novo Triacylglycerol Biosynthesis TG(21:0/i-19:0/16:0) (SMP35871); De Novo Triacylglycerol Biosynthesis TG(21:0/i-19:0/17:0) (SMP35872); De Novo Triacylglycerol Biosynthesis TG(21:0/i-19:0/18:0) (SMP35873); De Novo Triacylglycerol Biosynthesis TG(21:0/i-19:0/19:0) (SMP35874); De Novo Triacylglycerol Biosynthesis TG(21:0/i-19:0/20:0) (SMP35875); De Novo Triacylglycerol Biosynthesis TG(21:0/i-19:0/22:0) (SMP35876); De Novo Triacylglycerol Biosynthesis TG(21:0/i-19:0/8:0) (SMP35877); De Novo Triacylglycerol Biosynthesis TG(21:0/i-19:0/a-13:0) (SMP35878); De Novo Triacylglycerol Biosynthesis TG(21:0/i-19:0/a-15:0) (SMP35879); De Novo Triacylglycerol Biosynthesis TG(21:0/i-19:0/a-17:0) (SMP35880); De Novo Triacylglycerol Biosynthesis TG(21:0/i-19:0/a-21:0) (SMP35881); De Novo Triacylglycerol Biosynthesis TG(21:0/i-19:0/a-25:0) (SMP35882); De Novo Triacylglycerol Biosynthesis TG(21:0/i-19:0/i-12:0) (SMP35883); De Novo Triacylglycerol Biosynthesis TG(21:0/i-19:0/i-13:0) (SMP35884); De Novo Triacylglycerol Biosynthesis TG(21:0/i-19:0/i-14:0) (SMP35885); De Novo Triacylglycerol Biosynthesis TG(21:0/i-19:0/i-15:0) (SMP35886); De Novo Triacylglycerol Biosynthesis TG(21:0/i-19:0/i-16:0) (SMP35887); De Novo Triacylglycerol Biosynthesis TG(21:0/i-19:0/i-17:0) (SMP35888); De Novo Triacylglycerol Biosynthesis TG(21:0/i-19:0/i-18:0) (SMP35889); De Novo Triacylglycerol Biosynthesis TG(21:0/i-19:0/i-19:0) (SMP35890); De Novo Triacylglycerol Biosynthesis TG(21:0/i-19:0/i-20:0) (SMP35891); De Novo Triacylglycerol Biosynthesis TG(21:0/i-19:0/i-21:0) (SMP35892); De Novo Triacylglycerol Biosynthesis TG(21:0/i-19:0/i-22:0) (SMP35893); De Novo Triacylglycerol Biosynthesis TG(21:0/i-19:0/i-24:0) (SMP35894); De Novo Triacylglycerol Biosynthesis TG(21:0/i-20:0/10:0) (SMP35895); De Novo Triacylglycerol Biosynthesis TG(21:0/i-20:0/12:0) (SMP35896); De Novo Triacylglycerol Biosynthesis TG(21:0/i-20:0/13:0) (SMP35897); De Novo Triacylglycerol Biosynthesis TG(21:0/i-20:0/14:0) (SMP35898); De Novo Triacylglycerol Biosynthesis TG(21:0/i-20:0/15:0) (SMP35899); De Novo Triacylglycerol Biosynthesis TG(21:0/i-20:0/16:0) (SMP35900); De Novo Triacylglycerol Biosynthesis TG(21:0/i-20:0/17:0) (SMP35901); De Novo Triacylglycerol Biosynthesis TG(21:0/i-20:0/18:0) (SMP35902); De Novo Triacylglycerol Biosynthesis TG(21:0/i-20:0/19:0) (SMP35903); De Novo Triacylglycerol Biosynthesis TG(21:0/i-20:0/20:0) (SMP35904); De Novo Triacylglycerol Biosynthesis TG(21:0/i-20:0/22:0) (SMP35905); De Novo Triacylglycerol Biosynthesis TG(21:0/i-20:0/8:0) (SMP35906); De Novo Triacylglycerol Biosynthesis TG(21:0/i-20:0/a-13:0) (SMP35907); De Novo Triacylglycerol Biosynthesis TG(21:0/i-20:0/a-15:0) (SMP35908); De Novo Triacylglycerol Biosynthesis TG(21:0/i-20:0/a-17:0) (SMP35909); De Novo Triacylglycerol Biosynthesis TG(21:0/i-20:0/a-21:0) (SMP35910); De Novo Triacylglycerol Biosynthesis TG(21:0/i-20:0/a-25:0) (SMP35911); De Novo Triacylglycerol Biosynthesis TG(21:0/i-20:0/i-12:0) (SMP35912); De Novo Triacylglycerol Biosynthesis TG(21:0/i-20:0/i-13:0) (SMP35913); De Novo Triacylglycerol Biosynthesis TG(21:0/i-20:0/i-14:0) (SMP35914); De Novo Triacylglycerol Biosynthesis TG(21:0/i-20:0/i-15:0) (SMP35915); De Novo Triacylglycerol Biosynthesis TG(21:0/i-20:0/i-16:0) (SMP35916); De Novo Triacylglycerol Biosynthesis TG(21:0/i-20:0/i-17:0) (SMP35917); De Novo Triacylglycerol Biosynthesis TG(21:0/i-20:0/i-18:0) (SMP35918); De Novo Triacylglycerol Biosynthesis TG(21:0/i-20:0/i-19:0) (SMP35919); De Novo Triacylglycerol Biosynthesis TG(21:0/i-20:0/i-20:0) (SMP35920); De Novo Triacylglycerol Biosynthesis TG(21:0/i-20:0/i-21:0) (SMP35921); De Novo Triacylglycerol Biosynthesis TG(21:0/i-20:0/i-22:0) (SMP35922); De Novo Triacylglycerol Biosynthesis TG(21:0/i-20:0/i-24:0) (SMP35923); De Novo Triacylglycerol Biosynthesis TG(21:0/i-21:0/10:0) (SMP35924); De Novo Triacylglycerol Biosynthesis TG(21:0/i-21:0/12:0) (SMP35925); De Novo Triacylglycerol Biosynthesis TG(21:0/i-21:0/13:0) (SMP35926); De Novo Triacylglycerol Biosynthesis TG(21:0/i-21:0/14:0) (SMP35927); De Novo Triacylglycerol Biosynthesis TG(21:0/i-21:0/15:0) (SMP35928); De Novo Triacylglycerol Biosynthesis TG(21:0/i-21:0/16:0) (SMP35929); De Novo Triacylglycerol Biosynthesis TG(21:0/i-21:0/17:0) (SMP35930); De Novo Triacylglycerol Biosynthesis TG(21:0/i-21:0/18:0) (SMP35931); De Novo Triacylglycerol Biosynthesis TG(21:0/i-21:0/19:0) (SMP35932); De Novo Triacylglycerol Biosynthesis TG(21:0/i-21:0/20:0) (SMP35933); De Novo Triacylglycerol Biosynthesis TG(21:0/i-21:0/22:0) (SMP35934); De Novo Triacylglycerol Biosynthesis TG(21:0/i-21:0/8:0) (SMP35935); De Novo Triacylglycerol Biosynthesis TG(21:0/i-21:0/a-13:0) (SMP35936); De Novo Triacylglycerol Biosynthesis TG(21:0/i-21:0/a-15:0) (SMP35937); De Novo Triacylglycerol Biosynthesis TG(21:0/i-21:0/a-17:0) (SMP35938); De Novo Triacylglycerol Biosynthesis TG(21:0/i-21:0/a-21:0) (SMP35939); De Novo Triacylglycerol Biosynthesis TG(21:0/i-21:0/a-25:0) (SMP35940); De Novo Triacylglycerol Biosynthesis TG(21:0/i-21:0/i-12:0) (SMP35941); De Novo Triacylglycerol Biosynthesis TG(21:0/i-21:0/i-13:0) (SMP35942); De Novo Triacylglycerol Biosynthesis TG(21:0/i-21:0/i-14:0) (SMP35943); De Novo Triacylglycerol Biosynthesis TG(21:0/i-21:0/i-15:0) (SMP35944); De Novo Triacylglycerol Biosynthesis TG(21:0/i-21:0/i-16:0) (SMP35945); De Novo Triacylglycerol Biosynthesis TG(21:0/i-21:0/i-17:0) (SMP35946); De Novo Triacylglycerol Biosynthesis TG(21:0/i-21:0/i-18:0) (SMP35947); De Novo Triacylglycerol Biosynthesis TG(21:0/i-21:0/i-19:0) (SMP35948); De Novo Triacylglycerol Biosynthesis TG(21:0/i-21:0/i-20:0) (SMP35949); De Novo Triacylglycerol Biosynthesis TG(21:0/i-21:0/i-21:0) (SMP35950); De Novo Triacylglycerol Biosynthesis TG(21:0/i-21:0/i-22:0) (SMP35951); De Novo Triacylglycerol Biosynthesis TG(21:0/i-21:0/i-24:0) (SMP35952); De Novo Triacylglycerol Biosynthesis TG(21:0/i-22:0/10:0) (SMP35953); De Novo Triacylglycerol Biosynthesis TG(21:0/i-22:0/12:0) (SMP35954); De Novo Triacylglycerol Biosynthesis TG(21:0/i-22:0/13:0) (SMP35955); De Novo Triacylglycerol Biosynthesis TG(21:0/i-22:0/14:0) (SMP35956); De Novo Triacylglycerol Biosynthesis TG(21:0/i-22:0/15:0) (SMP35957); De Novo Triacylglycerol Biosynthesis TG(21:0/i-22:0/16:0) (SMP35958); De Novo Triacylglycerol Biosynthesis TG(21:0/i-22:0/17:0) (SMP35959); De Novo Triacylglycerol Biosynthesis TG(21:0/i-22:0/18:0) (SMP35960); De Novo Triacylglycerol Biosynthesis TG(21:0/i-22:0/19:0) (SMP35961); De Novo Triacylglycerol Biosynthesis TG(21:0/i-22:0/20:0) (SMP35962); De Novo Triacylglycerol Biosynthesis TG(21:0/i-22:0/22:0) (SMP35963); De Novo Triacylglycerol Biosynthesis TG(21:0/i-22:0/8:0) (SMP35964); De Novo Triacylglycerol Biosynthesis TG(21:0/i-22:0/a-13:0) (SMP35965); De Novo Triacylglycerol Biosynthesis TG(21:0/i-22:0/a-15:0) (SMP35966); De Novo Triacylglycerol Biosynthesis TG(21:0/i-22:0/a-17:0) (SMP35967); De Novo Triacylglycerol Biosynthesis TG(21:0/i-22:0/a-21:0) (SMP35968); De Novo Triacylglycerol Biosynthesis TG(21:0/i-22:0/a-25:0) (SMP35969); De Novo Triacylglycerol Biosynthesis TG(21:0/i-22:0/i-12:0) (SMP35970); De Novo Triacylglycerol Biosynthesis TG(21:0/i-22:0/i-13:0) (SMP35971); De Novo Triacylglycerol Biosynthesis TG(21:0/i-22:0/i-14:0) (SMP35972); De Novo Triacylglycerol Biosynthesis TG(21:0/i-22:0/i-15:0) (SMP35973); De Novo Triacylglycerol Biosynthesis TG(21:0/i-22:0/i-16:0) (SMP35974); De Novo Triacylglycerol Biosynthesis TG(21:0/i-22:0/i-17:0) (SMP35975); De Novo Triacylglycerol Biosynthesis TG(21:0/i-22:0/i-18:0) (SMP35976); De Novo Triacylglycerol Biosynthesis TG(21:0/i-22:0/i-19:0) (SMP35977); De Novo Triacylglycerol Biosynthesis TG(21:0/i-22:0/i-20:0) (SMP35978); De Novo Triacylglycerol Biosynthesis TG(21:0/i-22:0/i-21:0) (SMP35979); De Novo Triacylglycerol Biosynthesis TG(21:0/i-22:0/i-22:0) (SMP35980); De Novo Triacylglycerol Biosynthesis TG(21:0/i-22:0/i-24:0) (SMP35981); De Novo Triacylglycerol Biosynthesis TG(21:0/i-24:0/10:0) (SMP35982); De Novo Triacylglycerol Biosynthesis TG(21:0/i-24:0/12:0) (SMP35983); De Novo Triacylglycerol Biosynthesis TG(21:0/i-24:0/13:0) (SMP35984); De Novo Triacylglycerol Biosynthesis TG(21:0/i-24:0/14:0) (SMP35985); De Novo Triacylglycerol Biosynthesis TG(21:0/i-24:0/15:0) (SMP35986); De Novo Triacylglycerol Biosynthesis TG(21:0/i-24:0/16:0) (SMP35987); De Novo Triacylglycerol Biosynthesis TG(21:0/i-24:0/17:0) (SMP35988); De Novo Triacylglycerol Biosynthesis TG(21:0/i-24:0/18:0) (SMP35989); De Novo Triacylglycerol Biosynthesis TG(21:0/i-24:0/19:0) (SMP35990); De Novo Triacylglycerol Biosynthesis TG(21:0/i-24:0/20:0) (SMP35991); De Novo Triacylglycerol Biosynthesis TG(21:0/i-24:0/22:0) (SMP35992); De Novo Triacylglycerol Biosynthesis TG(21:0/i-24:0/8:0) (SMP35993); De Novo Triacylglycerol Biosynthesis TG(21:0/i-24:0/a-13:0) (SMP35994); De Novo Triacylglycerol Biosynthesis TG(21:0/i-24:0/a-15:0) (SMP35995)